One subsystem of Gut microbiome atlas model msp_0468, a genome-scale metabolic model of Firmicutes bacterium CAG:41 / [Clostridium] sp. 2789STDY5834935 & sp. 2789STDY5608853 (metagenomic species pangenome msp_0468): 20 reactions.
The model file names no subsystems; reactions are grouped by the subsystem or pathway that their identifiers have in BiGG, VMH, KEGG or MetaCyc, so a group may be only a fragment of its pathway.

- H2O + CELB → 2 beta-D-Glucose in the cytosol. beta-D-Glucoside glucohydrolase (EC 3.2.1.21), no gene assigned.
- H2O + CELB → 2 D-Glucose in the cytosol. 1,4-beta-D-Glucan glucohydrolase (EC 3.2.1.74, 3.2.1.21), no gene assigned.
- Phosphate + H+ + CELB ⇌ D-Glucose + Glucose-1-phosphate in the cytosol. Cellobiose:orthophosphate alpha-D-glucosyltransferase (EC 2.4.1.20), no gene assigned.
- Phosphate + H+ + TRHL ⇌ D-Glucose + beta-D-Glucose 1-phosphate in the cytosol. alpha,alpha-Trehalose:orthophosphate beta-D-glucosyltransferase (EC 2.4.1.64), no gene assigned.
- Maltose + Amylotriose ⇌ D-Glucose + Maltotetraose in the cytosol. Amylomaltase (maltotriose) (EC 2.4.1.25), no gene assigned.
- Maltose + Maltotetraose ⇌ D-Glucose + Maltopentaose in the cytosol. Amylomaltase (maltotetraose) (EC 2.4.1.25), no gene assigned.
- Maltose + Maltopentaose ⇌ D-Glucose + Maltohexaose in the cytosol. Amylomaltase (maltopentaose) (EC 2.4.1.25), no gene assigned.
- beta-D-Glucose 1-phosphate ⇌ beta-D-Glucose 6-phosphate in the cytosol. beta-D-Glucose 1-phosphate 1,6-phosphomutase (EC 5.4.2.6), no gene assigned.
- Phosphate + H+ + Sucrose ⇌ D-Fructose + Glucose-1-phosphate in the cytosol. Sucrose:orthophosphate alpha-D-glucosyltransferase (EC 2.4.1.7), no gene assigned.
- ATP + Glucose-1-phosphate ⇌ PPi + ADPglucose in the cytosol. ATP:alpha-D-glucose-1-phosphate adenyltransferase (EC 2.7.7.27), no gene assigned.
- Phosphate + H+ + Starch ⇌ Glucose-1-phosphate + Amylose in the cytosol. 1,4-alpha-D-Glucan:orthophosphate alpha-D-glucosyltransferase (EC 2.4.1.1), no gene assigned.
- H+ + Sucrose + Protein N-pros-phosphohistidine → 6-Phosphosucrose + Protein histidine in the cytosol. Protein-N(pai)-phosphohistidine:sugar N(pai)-phosphotransferase (EC 2.7.1.69), no gene assigned.
- H2O + 6-Phosphosucrose → D-glucose-6-phosphate + D-Fructose in the cytosol. Sucrose 6-phosphate fructohydrolase (EC 3.2.1.26), no gene assigned.
- H2O + Starch → D-Glucose + Amylose in the cytosol. Dextrin 6-alpha-D-glucanohydrolase (EC 3.2.1.33), no gene assigned.
- H2O + Cyclomaltodextrin → Maltodextrin in the cytosol. Cyclomaltodextrin dextrin-hydrolase (decyclizing) (EC 3.2.1.54), no gene assigned.
- H2O + D-Glucoside → D-Glucose + ROH in the cytosol. D-Glucoside glucohydrolase (EC 3.2.1.21), no gene assigned.
- Starch → 4 D-Glucose + Maltose in the cytosol. 1,4-alpha-D-Glucan maltohydrolase (EC 3.2.1.2), no gene assigned.
- H2O + Maltose → 2 D-Glucose in the cytosol. alpha-D-Glucoside glucohydrolase (EC 3.2.1.20), no gene assigned.
- H2O + Trehalose 6-phosphate → Phosphate + H+ + TRHL in the cytosol. Trehalose-6-phosphate phosphohydrolase (EC 3.1.3.12), no gene assigned.
- H+ + TRHL + Protein N-pros-phosphohistidine → Trehalose 6-phosphate + Protein histidine in the cytosol. rxn11965 (EC 2.7.1.69), no gene assigned.

Subsystem: Starch and sucrose metabolism